Cardiolipin Biosynthesis CL(i-14:0/i-19:0/i-19:0/24:0) (SMP0474888)

Organism: Homo sapiens
Category: Metabolite Pathway / Metabolic

Summary:
Cardiolipin (CL) is an important component of the inner mitochondrial membrane where it constitutes about 20% of the total lipid composition. It is essential for the optimal function of numerous enzymes that are involved in mitochondrial energy metabolism (Wikipedia). Cardiolipin biosynthesis occurs mainly in the mitochondria, but there also exists an alternative synthesis route for CDP-diacylglycerol that takes place in the endoplasmic reticulum. This second route may supplement this pathway. All membrane-localized enzymes are coloured dark green in the image. First, dihydroxyacetone phosphate (or glycerone phosphate) from glycolysis is used by the cytosolic enzyme glycerol-3-phosphate dehydrogenase [NAD(+)] to synthesize sn-glycerol 3-phosphate. Second, the mitochondrial outer membrane enzyme glycerol-3-phosphate acyltransferase esterifies an acyl-group to the sn-1 position of sn-glycerol 3-phosphate to form 1-acyl-sn-glycerol 3-phosphate (lysophosphatidic acid or LPA). Third, the enzyme 1-acyl-sn-glycerol-3-phosphate acyltransferase converts LPA into phosphatidic acid (PA or 1,2-diacyl-sn-glycerol 3-phosphate) by esterifying an acyl-group to the sn-2 position of the glycerol backbone. PA is then transferred to the inner mitochondrial membrane to continue cardiolipin synthesis. Fourth, magnesium-dependent phosphatidate cytidylyltransferase catalyzes the conversion of PA into CDP-diacylglycerol. Fifth, CDP-diacylglycerol--glycerol-3-phosphate 3-phosphatidyltransferase synthesizes phosphatidylglycerophosphate (PGP). Sixth, phosphatidylglycerophosphatase and protein-tyrosine phosphatase dephosphorylates PGP to form phosphatidylglycerol (PG). Last, cardiolipin synthase catalyzes the synthesis of cardiolipin by transferring a phosphatidyl group from a second CDP-diacylglycerol to PG. It requires a divalent metal cation cofactor.

References:
PMID 16678169, PMID 21173190, PMID 22409430, PMID 16460752, PMID 24549054, PMID 7772607, PMID 14702039, PMID 17974005